Transport, extracellular in Plasmodium falciparum 3D7
Subsystem of iPfal19 (maureencarey/paradigm), a genome-scale metabolic model of Plasmodium falciparum 3D7. It holds 95 reactions and 18 genes.
The model file names no subsystems; reactions are grouped by the subsystem or pathway that their identifiers have in BiGG, VMH, KEGG or MetaCyc, so a group may be only a fragment of its pathway.

1. 4 aminobutyrate reversible transport in via proton symport
   4_Aminobutanoate [extracellular] + H [extracellular] <=> 4_Aminobutanoate [cytosol] + H [cytosol]

2. Acetaldehyde reversible transport
   Acetaldehyde [extracellular] <=> Acetaldehyde [cytosol]

3. Acetate reversible transport via proton symport
   Acetate [extracellular] + H [extracellular] <=> Acetate [cytosol] + H [cytosol]

4. Choline uniport
   Choline [extracellular] <=> Choline [cytosol]
   Genes: GAT [PF3D7_1212500]

5. Citrate reversible transport via symport
   Citrate [extracellular] + H [extracellular] <=> Citrate [cytosol] + H [cytosol]

6. CO2 transporter via diffusion
   CO2 [extracellular] <=> CO2 [cytosol]

7. D LACt2
   H [extracellular] + D_Lactate [extracellular] <=> H [cytosol] + D_Lactate [cytosol]

8. Iron  II  transport
   Fe2 [extracellular] => Fe2 [cytosol]
   Genes: ZIP1 [PF3D7_0609100]

9. Formate transport via diffusion
   Formate [extracellular] <=> Formate [cytosol]

10. D glucosamine 6 phosphate reversible uniport
   D Glucosamine 6 phosphate [extracellular] <=> D Glucosamine 6 phosphate [cytosol]

11. Glucosamine transport (uniport)
   D_Glucosamine [extracellular] <=> D_Glucosamine [cytosol]

12. Glycocholate transport via bicarbonate countertransport
   lycocholate [extracellular] + Bicarbonate [cytosol] <=> lycocholate [cytosol] + Bicarbonate [extracellular]

13. GLCt1r
   D_Glucose [extracellular] <=> D_Glucose [cytosol]
   Genes: HT1 [PF3D7_0204700]

14. Glycerol transport via channel
   Glycerol [cytosol] <=> Glycerol [extracellular]
   Genes: AQP [PF3D7_1132800]

15. Hydrogen peroxide transport via diffusion
   Hydrogen_peroxide [extracellular] <=> Hydrogen_peroxide [cytosol]

16. H2O transport via diffusion
   H2O [extracellular] <=> H2O [cytosol]
   Genes: AQP [PF3D7_1132800]

17. Maltose transport (uniport)
   Maltose [extracellular] <=> Maltose [cytosol]

18. Methylglyoxal transport (cytosol to extracellular)
   Methylglyoxal [cytosol] => Methylglyoxal [extracellular]

19. Ammonia reversible transport
   Ammonium [extracellular] <=> Ammonium [cytosol]
   Genes: AQP [PF3D7_1132800]

20. O2 transport  diffusion
   O2 [extracellular] <=> O2 [cytosol]

21. Octanoate transport via diffusion
   octanoate n C80 [extracellular] <=> octanoate n C80 [cytosol]

22. ORNtiDF
   Ornithine [extracellular] => Ornithine [cytosol]

23. PPAt
   Propionate n C30 [extracellular] => Propionate n C30 [cytosol]

24. Putrescine transport in via proton symport, reversible
   H [extracellular] + Putrescine [extracellular] => H [cytosol] + Putrescine [cytosol]

25. SBT Dt
   D_Sorbitol [extracellular] <=> D_Sorbitol [cytosol]

26. Sulfate transport via bicarbonate countertransport
   2 Bicarbonate [cytosol] + Sulfate [extracellular] => 2 Bicarbonate [extracellular] + Sulfate [cytosol]

27. Sulfate irreversible uniport
   Sulfate [extracellular] => Sulfate [cytosol]

28. Spermidine transport
   H [extracellular] + Spermidine [extracellular] => H [cytosol] + Spermidine [cytosol]

29. Succinate transport via proton symport
   H [extracellular] + Succinate [extracellular] <=> H [cytosol] + Succinate [cytosol]

30. TTDCAt
   tetradecanoate n C140 [extracellular] => tetradecanoate n C140 [cytosol]

31. Urea transport via facilitate diffusion
   Urea [extracellular] <=> Urea [cytosol]

32. L alanine reversible transport via proton symport
   L_Alanine [extracellular] + H [extracellular] <=> L_Alanine [cytosol] + H [cytosol]
   Genes: AAT1 [PF3D7_0629500] or PF3D7_1208400 or ICM1 [PF3D7_1231400] or PF3D7_0209600 or GEP1 [PF3D7_0515500] or PF3D7_1132500

33. L-alanine/glutamine reversible exchange
   L_Alanine [extracellular] + L_Glutamine [cytosol] <=> L_Alanine [cytosol] + L_Glutamine [extracellular]
   Genes: AAT1 [PF3D7_0629500] or PF3D7_1208400 or ICM1 [PF3D7_1231400] or PF3D7_0209600 or GEP1 [PF3D7_0515500] or PF3D7_1132500

34. L-alanine/glycine reversible exchange
   L_Alanine [extracellular] + Glycine [cytosol] <=> L_Alanine [cytosol] + Glycine [extracellular]
   Genes: AAT1 [PF3D7_0629500] or PF3D7_1208400 or ICM1 [PF3D7_1231400] or PF3D7_0209600 or GEP1 [PF3D7_0515500] or PF3D7_1132500

35. CYSGLYexR
   L_Cysteine [cytosol] + Glycine [extracellular] <=> L_Cysteine [extracellular] + Glycine [cytosol]
   Genes: AAT1 [PF3D7_0629500] or PF3D7_1208400 or ICM1 [PF3D7_1231400] or PF3D7_0209600 or GEP1 [PF3D7_0515500] or PF3D7_1132500

36. L-cysteine/L-glutamine reversible exchanger
   L_Cysteine [extracellular] + L_Glutamine [cytosol] <=> L_Cysteine [cytosol] + L_Glutamine [extracellular]
   Genes: AAT1 [PF3D7_0629500] or PF3D7_1208400 or ICM1 [PF3D7_1231400] or PF3D7_0209600 or GEP1 [PF3D7_0515500] or PF3D7_1132500

37. L cysteine reversible transport via proton symport
   L_Cysteine [extracellular] + H [extracellular] <=> L_Cysteine [cytosol] + H [cytosol]
   Genes: AAT1 [PF3D7_0629500] or PF3D7_1208400 or ICM1 [PF3D7_1231400] or PF3D7_0209600 or GEP1 [PF3D7_0515500] or PF3D7_1132500

38. L glutamine reversible transport via proton symport
   L_Glutamine [extracellular] + H [extracellular] <=> L_Glutamine [cytosol] + H [cytosol]
   Genes: AAT1 [PF3D7_0629500] or PF3D7_1208400 or ICM1 [PF3D7_1231400] or PF3D7_0209600 or GEP1 [PF3D7_0515500] or PF3D7_1132500

39. L-Serine/Glutamine reversible exchange
   L_Glutamine [cytosol] + L_Serine [extracellular] <=> L_Glutamine [extracellular] + L_Serine [cytosol]
   Genes: AAT1 [PF3D7_0629500] or PF3D7_1208400 or ICM1 [PF3D7_1231400] or PF3D7_0209600 or GEP1 [PF3D7_0515500] or PF3D7_1132500

40. L-threonine/glycine reversible exchange
   L_Glutamine [cytosol] + L_Threonine [extracellular] <=> L_Glutamine [extracellular] + L_Threonine [cytosol]
   Genes: AAT1 [PF3D7_0629500] or PF3D7_1208400 or ICM1 [PF3D7_1231400] or PF3D7_0209600 or GEP1 [PF3D7_0515500] or PF3D7_1132500

41. L-threonine/glycine reversible exchange
   Glycine [cytosol] + L_Threonine [extracellular] <=> Glycine [extracellular] + L_Threonine [cytosol]
   Genes: AAT1 [PF3D7_0629500] or PF3D7_1208400 or ICM1 [PF3D7_1231400] or PF3D7_0209600 or GEP1 [PF3D7_0515500] or PF3D7_1132500

42. Glycine reversible transport via proton symport
   Glycine [extracellular] + H [extracellular] <=> Glycine [cytosol] + H [cytosol]
   Genes: AAT1 [PF3D7_0629500] or PF3D7_1208400 or ICM1 [PF3D7_1231400] or PF3D7_0209600 or GEP1 [PF3D7_0515500] or PF3D7_1132500

43. L-Serine/Glycine reversible exchange
   Glycine [cytosol] + L_Serine [extracellular] <=> Glycine [extracellular] + L_Serine [cytosol]
   Genes: AAT1 [PF3D7_0629500] or PF3D7_1208400 or ICM1 [PF3D7_1231400] or PF3D7_0209600 or GEP1 [PF3D7_0515500] or PF3D7_1132500

44. L-cystine/glycine exchanger (cystine in)
   L-Cystine [extracellular] + L_Serine [cytosol] => L-Cystine [cytosol] + L_Serine [extracellular]
   Genes: AAT1 [PF3D7_0629500] or PF3D7_1208400 or ICM1 [PF3D7_1231400] or PF3D7_0209600 or GEP1 [PF3D7_0515500] or PF3D7_1132500

45. S adenosyl L methionine transport in via proton symport
   S Adenosyl L methionine [extracellular] + H [extracellular] => S Adenosyl L methionine [cytosol] + H [cytosol]
   Genes: AAT1 [PF3D7_0629500] or PF3D7_1208400 or ICM1 [PF3D7_1231400] or PF3D7_0209600 or GEP1 [PF3D7_0515500] or PF3D7_1132500

46. L arganine reversible transport via proton symport
   L_Arginine [extracellular] + H [extracellular] <=> L_Arginine [cytosol] + H [cytosol]
   Genes: AAT1 [PF3D7_0629500] or PF3D7_1208400 or ICM1 [PF3D7_1231400] or PF3D7_0209600 or GEP1 [PF3D7_0515500] or PF3D7_1132500

47. L-cystine/L-glutamate exchanger
   L-Cystine [extracellular] + L_Glutamate [cytosol] => L-Cystine [cytosol] + L_Glutamate [extracellular]
   Genes: AAT1 [PF3D7_0629500] or PF3D7_1208400 or ICM1 [PF3D7_1231400] or PF3D7_0209600 or GEP1 [PF3D7_0515500] or PF3D7_1132500

48. Methionine/Leucine exchange (Met in)
   L_Leucine [cytosol] + L_Methionine [extracellular] => L_Leucine [extracellular] + L_Methionine [cytosol]
   Genes: AAT1 [PF3D7_0629500] or PF3D7_1208400 or ICM1 [PF3D7_1231400] or PF3D7_0209600 or GEP1 [PF3D7_0515500] or PF3D7_1132500

49. ILEt2r
   L_Isoleucine [extracellular] + L_Leucine [cytosol] <=> L_Isoleucine [cytosol] + L_Leucine [extracellular]
   Genes: AAT1 [PF3D7_0629500] or PF3D7_1208400 or ICM1 [PF3D7_1231400] or PF3D7_0209600 or GEP1 [PF3D7_0515500] or PF3D7_1132500

50. L methionine reversible transport via proton symport
   H [extracellular] + L_Methionine [extracellular] <=> H [cytosol] + L_Methionine [cytosol]
   Genes: AAT1 [PF3D7_0629500] or PF3D7_1208400 or ICM1 [PF3D7_1231400] or PF3D7_0209600 or GEP1 [PF3D7_0515500] or PF3D7_1132500

51. L proline reversible transport via proton symport
   H [extracellular] + L_Proline [extracellular] <=> H [cytosol] + L_Proline [cytosol]
   Genes: AAT1 [PF3D7_0629500] or PF3D7_1208400 or ICM1 [PF3D7_1231400] or PF3D7_0209600 or GEP1 [PF3D7_0515500] or PF3D7_1132500

52. Adenosine facilated transport in cytosol
   Adenosine [extracellular] <=> Adenosine [cytosol]
   Genes: NT4 [PF3D7_0103200] or NT2 [PF3D7_0824400] or NT1 [PF3D7_1347200] or NT3 [PF3D7_1469400]

53. CAMP transport (ATP-dependent)
   ATP [cytosol] + cAMP [cytosol] + H2O [cytosol] => ADP [cytosol] + cAMP [extracellular] + H [cytosol] + Phosphate [cytosol]
   Genes: NT4 [PF3D7_0103200] or NT2 [PF3D7_0824400] or NT1 [PF3D7_1347200] or NT3 [PF3D7_1469400]

54. CGMP transport (ATP-dependent)
   3 5 Cyclic GMP [cytosol] + ATP [cytosol] + H2O [cytosol] => 3 5 Cyclic GMP [extracellular] + ADP [cytosol] + H [cytosol] + Phosphate [cytosol]
   Genes: NT4 [PF3D7_0103200] or NT2 [PF3D7_0824400] or NT1 [PF3D7_1347200] or NT3 [PF3D7_1469400]

55. Deoxyadenosine transport via diffusion
   Deoxyadenosine [extracellular] <=> Deoxyadenosine [cytosol]
   Genes: NT4 [PF3D7_0103200] or NT2 [PF3D7_0824400] or NT1 [PF3D7_1347200] or NT3 [PF3D7_1469400]

56. Deoyguanosine transport via diffusion
   Deoxyguanosine [extracellular] <=> Deoxyguanosine [cytosol]
   Genes: NT4 [PF3D7_0103200] or NT2 [PF3D7_0824400] or NT1 [PF3D7_1347200] or NT3 [PF3D7_1469400]

57. Deoxyinosine transport via diffusion
   Deoxyinosine [extracellular] <=> Deoxyinosine [cytosol]
   Genes: NT4 [PF3D7_0103200] or NT2 [PF3D7_0824400] or NT1 [PF3D7_1347200] or NT3 [PF3D7_1469400]

58. Guanosine facilated transport in cytosol
   Guanosine [extracellular] <=> Guanosine [cytosol]
   Genes: NT4 [PF3D7_0103200] or NT2 [PF3D7_0824400] or NT1 [PF3D7_1347200] or NT3 [PF3D7_1469400]

59. Guanine transport
   Guanine [extracellular] <=> Guanine [cytosol]
   Genes: NT4 [PF3D7_0103200] or NT2 [PF3D7_0824400] or NT1 [PF3D7_1347200] or NT3 [PF3D7_1469400]

60. Hypoxanthine transport
   Hypoxanthine [extracellular] <=> Hypoxanthine [cytosol]
   Genes: NT4 [PF3D7_0103200] or NT2 [PF3D7_0824400] or NT1 [PF3D7_1347200] or NT3 [PF3D7_1469400]

61. Inosine transport (diffusion)
   Inosine [extracellular] <=> Inosine [cytosol]
   Genes: NT4 [PF3D7_0103200] or NT2 [PF3D7_0824400] or NT1 [PF3D7_1347200] or NT3 [PF3D7_1469400]

62. PAP reversible uniport
   Adenosine 3 5 bisphosphate [extracellular] <=> Adenosine 3 5 bisphosphate [cytosol]
   Genes: NT4 [PF3D7_0103200] or NT2 [PF3D7_0824400] or NT1 [PF3D7_1347200] or NT3 [PF3D7_1469400]

63. Xanthine reversible transport
   Xanthine [extracellular] <=> Xanthine [cytosol]
   Genes: NT4 [PF3D7_0103200] or NT2 [PF3D7_0824400] or NT1 [PF3D7_1347200] or NT3 [PF3D7_1469400]

64. NACUP
   Nicotinate [extracellular] => Nicotinate [cytosol]

65. Pantothenate reversible transport via proton symport
   H [extracellular] + R_Pantothenate [extracellular] <=> H [cytosol] + R_Pantothenate [cytosol]
   Genes: PF3D7_1104800

66. Pyridoxamine transport via diffusion
   Pyridoxamine [extracellular] <=> Pyridoxamine [cytosol]

67. Pyridoxine transport via diffusion
   Pyridoxine [extracellular] <=> Pyridoxine [cytosol]

68. Pyridoxal transport via diffusion
   Pyridoxal [extracellular] <=> Pyridoxal [cytosol]

69. Thiamine transport in via proton  antiport
   H [cytosol] + Thiamin [extracellular] <=> H [extracellular] + Thiamin [cytosol]

70. EX nicotinamide2
   Nicotinamide [extracellular] => Nicotinamide [cytosol]

71. HDCAtr
   Hexadecanoate n C160 [extracellular] <=> Hexadecanoate n C160 [cytosol]

72. HDCEAtr
   Hexadecenoate n C161 [extracellular] <=> Hexadecenoate n C161 [cytosol]

73. Fatty acid transport via diffusion
   hexacosanoate n C260 [extracellular] <=> hexacosanoate n C260 [cytosol]

74. OCDCAtr
   octadecanoate n C180 [extracellular] <=> octadecanoate n C180 [cytosol]

75. OCDCEAtr
   octadecenoate n C181 [extracellular] <=> octadecenoate n C181 [cytosol]

76. Cholesterol efflux (ATP depedent)
   ATP [cytosol] + holesterol [cytosol] + H2O [cytosol] <=> ADP [cytosol] + holesterol [extracellular] + H [cytosol] + Phosphate [cytosol]

77. g3pc_t
   g3pc [extracellular] <=> sn Glycero 3 phosphocholine [cytosol]

78. g3pi_t
   g3pi [extracellular] <=> sn Glycero 3 phospho 1 inositol [cytosol]

79. Adenine transport via diffusion
   Adenine [extracellular] <=> Adenine [cytosol]
   Genes: NT4 [PF3D7_0103200] or NT2 [PF3D7_0824400] or NT1 [PF3D7_1347200] or NT3 [PF3D7_1469400]

80. progly_t
   L_Prolinylglycine [cytosol] <=> progly [extracellular]

81. Oxidized glutathione irreversible uniport
   Oxidized_glutathione [extracellular] => Oxidized_glutathione [cytosol]

82. GTHRDti
   Reduced_glutathione [extracellular] => Reduced_glutathione [cytosol]

83. PYRt2r
   H [cytosol] + Pyruvate [cytosol] => H [extracellular] + Pyruvate [extracellular]

84. D-fructose transport in via uniport
   D_Fructose [extracellular] <=> D_Fructose [cytosol]
   Genes: HT1 [PF3D7_0204700]

85. Mannose transport (uniport)
   D_Mannose [extracellular] <=> D_Mannose [cytosol]
   Genes: HT1 [PF3D7_0204700]

86. Phosphate reversible transport via symport
   Phosphate [extracellular] <=> Phosphate [cytosol]
   Genes: PiT [PF3D7_1340900]

87. MLTHFt
   mlthf [extracellular] <=> 5 10 Methylenetetrahydrofolate [cytosol]
   Genes: FT1 [PF3D7_0828600] or FT2 [PF3D7_1116500]

88. Superoxide anion transport via diffusion (extracellular)
   o2s [cytosol] => Superoxide_anion [extracellular]
   MetaNetX MNXR102089

89. ADPribose transport
   ADPribose [extracellular] => ADPribose [cytosol]
   MetaNetX MNXR95481

90. Alpha ketoglutaratemalate transporter
   2_Oxoglutarate [cytosol] + L_Malate [extracellular] <=> 2_Oxoglutarate [extracellular] + L_Malate [cytosol]

91. 2 oxoglutarate reversible transport via symport
   2_Oxoglutarate [extracellular] + H [extracellular] <=> 2_Oxoglutarate [cytosol] + H [cytosol]

92. Oxalate transport via bicarbonate countertransport
   2 Bicarbonate [cytosol] + xalate [extracellular] => 2 Bicarbonate [extracellular] + xalate [cytosol]

93. Sulfate transport via oxalate countertransport (2:1)
   xalate [cytosol] + 2 Sulfate [extracellular] => xalate [extracellular] + 2 Sulfate [cytosol]

94. Arginine/Lysine exchanger (Arg in)
   L_Arginine [extracellular] + L_Lysine [cytosol] => L_Arginine [cytosol] + L_Lysine [extracellular]
   Genes: AAT1 [PF3D7_0629500] or PF3D7_1208400 or ICM1 [PF3D7_1231400] or PF3D7_0209600 or GEP1 [PF3D7_0515500] or PF3D7_1132500

95. L lysine reversible transport via proton symport
   H [extracellular] + L_Lysine [extracellular] <=> H [cytosol] + L_Lysine [cytosol]
   Genes: AAT1 [PF3D7_0629500] or PF3D7_1208400 or ICM1 [PF3D7_1231400] or PF3D7_0209600 or GEP1 [PF3D7_0515500] or PF3D7_1132500

Genes: GAT, ZIP1, HT1, AQP, AAT1, PF3D7_1208400, ICM1, PF3D7_0209600, GEP1, PF3D7_1132500, NT4, NT2, NT1, NT3, PF3D7_1104800, PiT, FT1, FT2